Respiration in Pseudomonas stutzeri RCH2
Subsystem of AGORA2 Pseudomonas stutzeri RCH2, a genome-scale metabolic model of Pseudomonas stutzeri RCH2, version 2.01. It holds 25 reactions and 20 genes.
Reactions are grouped by the subsystem they have in other AGORA2 strains.

- ADP [cytoplasm] + 4 H+ [periplasm] + phosphate [cytoplasm] => ATP [cytoplasm] + H2O [cytoplasm] + 3 H+ [cytoplasm]. ATP synthase (four protons for one ATP), periplasmatic, no gene assigned.
- 2 Ferrocytochrome C + 2 H+ + 0.5 O2 => 2 Ferricytochrome c + H2O in the cytoplasm. cytochrome-c oxidase (2 protons) (EC 1.9.3.1), encoded by PSEST_RS21110 or PSEST_RS12265 or PSEST_RS12320 or PSEST_RS12340 or PSEST_RS21115 or PSEST_RS12270 or PSEST_RS12335 or PSEST_RS12330 or PSEST_RS12315 or PSEST_RS12325 or PSEST_RS12310 or PSEST_RS12270 or PSEST_RS21125.
- 2 Ferrocytochrome C [cytoplasm] + 6 H+ [cytoplasm] + 0.5 O2 [cytoplasm] => 2 Ferricytochrome c [cytoplasm] + H2O [cytoplasm] + 4 H+ [periplasm]. cytochrome-c oxidase (H+/e- = 2), periplasmatic, no gene assigned.
- 2 H+ [cytoplasm] + 0.5 O2 [cytoplasm] + Ubiquinol-8 [cytoplasm] => H2O [cytoplasm] + 2 H+ [periplasm] + Ubiquinone-8 [cytoplasm]. cytochrome oxidase bd (ubiquinol-8: 2 protons), periplasmatic, no gene assigned.
- Formate [cytoplasm] + 3 H+ [cytoplasm] + Ubiquinone-8 [cytoplasm] => CO2 [cytoplasm] + 2 H+ [periplasm] + Ubiquinol-8 [cytoplasm]. formate dehydrogenase (quinone-8: 2 protons), periplasmatic, no gene assigned.
- Reduced FMN + Isethionic acid + O2 => FMN + glycolaldehyde + H2O + H+ + Sulfite in the cytoplasm. FMNH2-dependent monooxygenase (EC 1.14.14.5), encoded by PSEST_RS19740.
- Reduced FMN + methanesulfonate + O2 => formaldehyde + FMN + H2O + H+ + Sulfite in the cytoplasm. FMNH2-dependent monooxygenase (methanesulfonate) (EC 1.14.14.34, 1.14.14.5, 1.14.14.), encoded by PSEST_RS19740.
- ethanesulfonate + Reduced FMN + O2 => Acetaldehyde + FMN + H2O + H+ + Sulfite in the cytoplasm. FMNH2-dependent monooxygenase (ethanesulfonate), encoded by PSEST_RS19740.
- butanesulfonate + Reduced FMN + O2 => Butanal + FMN + H2O + H+ + Sulfite in the cytoplasm. FMNH2-dependent monooxygenase (butanesulfonate) (EC 1.14.14.5), encoded by PSEST_RS19740.
- Reduced FMN + hexanesulfonate + O2 => FMN + H2O + H+ + hexanal + Sulfite in the cytoplasm. FMN-dependent monooxygenase (hexanesulfonate), encoded by PSEST_RS19740.
- Reduced FMN + O2 + sulfoacetate => FMN + glyoxylate + H2O + H+ + Sulfite in the cytoplasm. FMNH2-dependent monooxygenase (sulfoacetate), encoded by PSEST_RS19740.
- Reduced ferredoxin + NADP+ <=> Oxidized ferredoxin + H+ + NADPH in the cytoplasm. ferredoxin oxidoreductase (EC 1.18.1.2), encoded by PSEST_RS13925 or PSEST_RS16700.
- Hydrogen [cytoplasm] + 2 H+ [cytoplasm] + Ubiquinone-8 [cytoplasm] => 2 H+ [periplasm] + Ubiquinol-8 [cytoplasm]. hydrogenase (ubiquinone-8: 2 protons), periplasmatic, no gene assigned.
- H+ + NADH + Ubiquinone-8 => NAD+ + Ubiquinol-8 in the cytoplasm. NADH dehydrogenase (ubiquinone-8 ) (EC 1.6.5.3), encoded by PSEST_RS03500.
- 4.5 H+ [cytoplasm] + NADH [cytoplasm] + Ubiquinone-8 [cytoplasm] => 3.5 H+ [periplasm] + NAD+ [cytoplasm] + Ubiquinol-8 [cytoplasm]. NADH dehydrogenase (ubiquinone-8 & 3.5 protons), periplasmatic, no gene assigned.
- 2-Demethylmenaquinone 8 + H+ + NADH => 2-Demethylmenaquinol 8 + NAD+ in the cytoplasm. NADH dehydrogenase (demethylmenaquinone-8 & 0 protons) (EC 1.6.5.3), encoded by PSEST_RS03500.
- 2 H+ [cytoplasm] + Nitrate [cytoplasm] + Ubiquinol-8 [cytoplasm] => H2O [cytoplasm] + 2 H+ [periplasm] + Nitrite [cytoplasm] + Ubiquinone-8 [cytoplasm]. Nitrate reductase (Ubiquinol-8), periplasmatic, no gene assigned.
- 5 H+ + 3 NADH + Nitrite => 2 H2O + 3 NAD+ + Ammonium in the cytoplasm. nitrite Reductase (NADH) (EC 1.7.1.15), encoded by 644801.3.1887_52.peg or 644801.3.1888_49.peg or 644801.3.2349_49.peg or 644801.3.2350_52.peg.
- 5 H+ + 3 NADPH + Nitrite => 2 H2O + 3 NADP+ + Ammonium in the cytoplasm. Nitrite reductase (NADP) (EC 1.7.1.4), encoded by 644801.3.1887_52.peg or 644801.3.1888_49.peg or 644801.3.2349_49.peg or 644801.3.2350_52.peg.
- Nitrate [periplasm] + Ubiquinol-8 [cytoplasm] => H2O [periplasm] + Nitrite [periplasm] + Ubiquinone-8 [cytoplasm]. Respiratory nitrate reductase, periplasmic (Ubiquinol), periplasmatic, no gene assigned.
- 4 H+ [cytoplasm] + Menaquinol 8 [cytoplasm] + 0.5 O2 [cytoplasm] => H2O [cytoplasm] + 4 H+ [periplasm] + Menaquinone 8 [cytoplasm]. Cytochrome oxidase, proton pump (Menaquinol), periplasmatic, no gene assigned.
- H+ + Menaquinone 8 + NADH => Menaquinol 8 + NAD+ in the cytoplasm. NADH dehydrogenase (menaquinone-8 & 0 protons) (EC 1.6.5.3), encoded by PSEST_RS03500.
- 2 H+ [cytoplasm] + Menaquinol 8 [cytoplasm] + 0.5 O2 [cytoplasm] => H2O [cytoplasm] + 2 H+ [periplasm] + Menaquinone 8 [cytoplasm]. cytochrome oxidase bd (menaquinol-8: 2 protons), periplasmatic, no gene assigned.
- 2 H+ [cytoplasm] + Menaquinol 8 [cytoplasm] + Nitrate [cytoplasm] => H2O [cytoplasm] + 2 H+ [periplasm] + Menaquinone 8 [cytoplasm] + Nitrite [cytoplasm]. Nitrate reductase (Menaquinol-8), periplasmatic, no gene assigned.
- Menaquinol 8 [cytoplasm] + Nitrate [periplasm] => H2O [periplasm] + Menaquinone 8 [cytoplasm] + Nitrite [periplasm]. Respiratory nitrate reductase, periplasmic (Menaquinol), periplasmatic, no gene assigned.

Genes: PSEST_RS21110, PSEST_RS12265, PSEST_RS12320, PSEST_RS12340, PSEST_RS21115, PSEST_RS12270, PSEST_RS12335, PSEST_RS12330, PSEST_RS12315, PSEST_RS12325, PSEST_RS12310, PSEST_RS21125, PSEST_RS19740, PSEST_RS13925, PSEST_RS16700, PSEST_RS03500, 644801.3.1887_52.peg, 644801.3.1888_49.peg, 644801.3.2349_49.peg, 644801.3.2350_52.peg